Path2Models BMID000000142473: Purine metabolism
Organism: Amycolatopsis mediterranei S699
87 reactions and 85 genes.
The model assigns no subsystems; reactions are grouped by the KEGG pathway of their KEGG reaction, so a group may be only a fragment of its pathway. Arrows are two-way because the pipeline did not curate directions.

1. ATP:pyruvate 2-O-phosphotransferase, EC 2.7.1.40
   pyruvate + ATP <-> H(+) + ADP + phosphoenolpyruvate  (intracellular)
   Genes: AMES_2442 or AMES_6615 or AMES_5358

2. GTP:pyruvate 2-O-phosphotransferase, EC 2.7.1.40
   H(+) + pyruvate + GTP <-> H(+) + GDP(2-) + phosphoenolpyruvate  (intracellular)
   Genes: AMES_2442 or AMES_6615

3. 2'-Deoxyguanosine 5'-diphosphate:oxidized-thioredoxin 2'-oxidoreductase, EC 1.17.4.1
   thioredoxin + GDP(2-) <-> thioredoxin disulfide + H2O + dGDP  (intracellular)
   Genes: AMES_2367 or AMES_2849 or AMES_2850 or AMES_8364

4. ATP:dGMP phosphotransferase, EC 2.7.4.12, 2.7.4.8
   dGDP + ADP <-> ATP + dGMP(2-)  (intracellular)
   Genes: AMES_2727

5. 2'-Deoxyguanosine 5'-monophosphate phosphohydrolase, EC 3.1.3.2, 3.1.3.31, 3.1.3.5, 3.1.3.6, 3.6.1.11
   H2O + dGMP(2-) <-> 2'-deoxyguanosine + phosphate  (intracellular)
   Genes: AMES_3407 or AMES_7700 or AMES_9053

6. Deoxyguanosine:orthophosphate ribosyltransferase, EC 2.4.2.1, 2.4.2.4
   guanine + 2-deoxy-alpha-D-ribose 1-phosphate(2-) <-> 2'-deoxyguanosine + phosphate  (intracellular)
   Genes: AMES_0905

7. dGTP triphosphohydrolase, EC 3.1.5.1
   H2O + dGTP(3-) <-> H(+) + triphosphate(4-) + 2'-deoxyguanosine  (intracellular)
   Genes: AMES_2829 or AMES_6499

8. ATP:deoxyguanosine 5'-phosphotransferase, EC 2.7.1.113, 2.7.1.74
   H(+) + dGMP(2-) + ADP <-> ATP + 2'-deoxyguanosine  (intracellular)
   Genes: AMES_3407 or AMES_7700 or AMES_9053

9. 2'-Deoxyguanosine 5'-triphosphate diphosphohydrolase, EC 3.5.4.25, 3.6.1.-, 3.6.1.19, 3.6.1.23, 3.6.1.55, 3.6.1.56
   H2O + dGTP(3-) <-> H(+) + diphosphate(3-) + dGMP(2-)  (intracellular)
   Genes: AMES_7585 or AMES_8088

10. 5-phosphoribosylamine:diphosphate phospho-alpha-D-ribosyltransferase (glutamate-amidating), EC 2.4.2.14
   H2O + L-glutamine zwitterion + 5-phosphoribosyl diphosphate <-> diphosphate(3-) + 5-phosphonato-D-ribosylaminium(1-) + L-glutamate  (intracellular)
   Genes: AMES_4689 or AMES_8898

11. Xanthosine-5'-phosphate:L-glutamine amido-ligase (AMP-forming), EC 6.3.4.1, 6.3.5.2
   H2O + 5'-xanthylate(2-) + ATP + L-glutamine zwitterion <-> 2 H(+) + diphosphate(3-) + GMP(3-) + AMP + L-glutamate  (intracellular)
   Genes: AMES_0780

12. 5'-Phosphoribosylformylglycinamide:L-glutamine amido-ligase (ADP-forming), EC 6.3.5.3
   H2O + ATP + L-glutamine zwitterion + N(2)-formyl-N(1)-(5-phospho-D-ribosyl)glycinamide(2-) <-> H(+) + 2-(Formamido)-N1-(5-prime-phosphoribosyl)acetamidine + ADP + L-glutamate + phosphate  (intracellular)
   Genes: AMES_8910 or AMES_8913 or AMES_8914

13. 2-(Formamido)-N1-(5-phosphoribosyl)acetamidine cyclo-ligase (ADP-forming), EC 6.3.3.1
   H(+) + ATP + 2-(Formamido)-N1-(5-prime-phosphoribosyl)acetamidine <-> H(+) + 5-amino-1-(5-phosphonato-D-ribosyl)imidazol-3-ium + ADP + phosphate  (intracellular)
   Genes: AMES_8897

14. 5-amino-1-(5-phospho-D-ribosyl)imidazole:carbon-dioxide ligase (ADP-forming), EC 6.3.4.18
   2 H(+) + 5-carboxylatoamino-1-(5-O-phosphonato-D-ribosyl)imidazole(3-) + ADP + phosphate <-> ATP + 5-amino-1-(5-phosphonato-D-ribosyl)imidazol-3-ium + bicarbonate  (intracellular)
   Genes: AMES_0988

15. Xanthosine-5'-phosphate:ammonia ligase (AMP-forming), EC 6.3.4.1, 6.3.5.2
   2 H(+) + diphosphate(3-) + GMP(3-) + AMP <-> NH4(+) + 5'-xanthylate(2-) + ATP  (intracellular)
   Genes: AMES_0780

16. Deoxyadenosine aminohydrolase, EC 3.5.4.17, 3.5.4.4
   H(+) + H2O + 2'-deoxyadenosine <-> NH4(+) + 2'-deoxyinosine  (intracellular)
   Genes: AMES_0860 or AMES_2969 or AMES_4614 or AMES_6184

17. Deoxyinosine:orthophosphate ribosyltransferase, EC 2.4.2.1, 2.4.2.4
   hypoxanthine + 2-deoxy-alpha-D-ribose 1-phosphate(2-) <-> phosphate + 2'-deoxyinosine  (intracellular)
   Genes: AMES_0905

18. Adenosine aminohydrolase, EC 3.5.4.4
   H(+) + H2O + adenosine <-> NH4(+) + inosine  (intracellular)
   Genes: AMES_0860 or AMES_2969 or AMES_4614 or AMES_6184

19. Inosine 5'-monophosphate phosphohydrolase, EC 3.1.3.1, 3.1.3.31, 3.1.3.5
   inosine + phosphate <-> IMP(2-) + H2O  (intracellular)
   Genes: AMES_3407 or AMES_7700 or AMES_9053

20. IMP:L-aspartate ligase (GDP-forming), EC 6.3.4.4
   H(+) + IMP(2-) + L-aspartate(1-) + GTP <-> 2 H(+) + GDP(2-) + N(6)-(1,2-dicarboxylatoethyl)-AMP(4-) + phosphate  (intracellular)
   Genes: AMES_8961

21. N6-(1,2-dicarboxyethyl)AMP AMP-lyase (fumarate-forming), EC 4.3.2.2
   AMP + fumarate(2-) <-> N(6)-(1,2-dicarboxylatoethyl)-AMP(4-)  (intracellular)
   Genes: AMES_8930

22. ATP:GMP phosphotransferase, EC 2.7.4.8
   H(+) + GMP(3-) + ATP <-> GDP(2-) + ADP  (intracellular)
   Genes: AMES_2727

23. polyribonucleotide:phosphate guanylyltransferase, EC 2.7.7.8
   A 3'-phosphopolynucleotide + phosphate <-> GDP(2-) + A 3'-phosphopolynucleotide  (intracellular)
   Genes: AMES_6227

24. polyribonucleotide:phosphate adenylyltransferase, EC 2.7.7.8
   A 3'-phosphopolynucleotide + phosphate <-> A 3'-phosphopolynucleotide + ADP  (intracellular)
   Genes: AMES_6227

25. ATP:polynucleotide adenylyltransferase, EC 2.7.7.19, 2.7.7.48, 2.7.7.6
   ATP + A 3'-phosphopolynucleotide <-> diphosphate(3-) + A 3'-phosphopolynucleotide  (intracellular)
   Genes: AMES_0654 or AMES_0655 or AMES_0706 or AMES_2728

26. GTP:RNA guanylyltransferase (DNA-directed), EC 2.7.7.48, 2.7.7.6
   A 3'-phosphopolynucleotide + GTP <-> diphosphate(3-) + A 3'-phosphopolynucleotide  (intracellular)
   Genes: AMES_0654 or AMES_0655 or AMES_0706 or AMES_2728

27. Deoxyadenosine 5'-triphosphate:DNA deoxynucleotidyltransferase (DNA-directed), EC 2.7.7.7
   diphosphate(3-) + DNA <-> dATP + DNA  (intracellular)
   Genes: AMES_0002 or AMES_0169 or AMES_2134 or AMES_2183 or AMES_6050 or AMES_6587 or AMES_6876 or AMES_8654 or AMES_8702 or AMES_8783

28. ATP:dADP phosphotransferase, EC 2.7.4.6
   ATP + dADP <-> dATP + ADP  (intracellular)
   Genes: AMES_6615 or AMES_2442

29. dATP:pyruvate 2-O-phosphotransferase, EC 2.7.1.40
   pyruvate + dATP <-> H(+) + dADP + phosphoenolpyruvate  (intracellular)
   Genes: AMES_2442 or AMES_6615

30. 2'-Deoxyadenosine 5'-diphosphate:oxidized-thioredoxin 2'-oxidoreductase, EC 1.17.4.1
   thioredoxin + ADP <-> thioredoxin disulfide + H2O + dADP  (intracellular)
   Genes: AMES_2367 or AMES_2849 or AMES_2850 or AMES_8364

31. ATP:dAMP phosphotransferase, EC 2.7.4.11, 2.7.4.3
   dADP + ADP <-> ATP + dAMP  (intracellular)
   Genes: AMES_0698

32. 2'-Deoxyadenosine 5'-monophosphate phosphohydrolase, EC 3.1.3.5
   H2O + dAMP <-> 2'-deoxyadenosine + phosphate  (intracellular)
   Genes: AMES_3407 or AMES_7700 or AMES_9053

33. Deoxyadenosine:orthophosphate ribosyltransferase, EC 2.4.2.1, 2.4.2.4
   adenine + 2-deoxy-alpha-D-ribose 1-phosphate(2-) <-> 2'-deoxyadenosine + phosphate  (intracellular)
   Genes: AMES_0905

34. ATP:deoxyadenosine 5'-phosphotransferase, EC 2.7.1.74, 2.7.1.76
   H(+) + dAMP + ADP <-> ATP + 2'-deoxyadenosine  (intracellular)
   Genes: AMES_3407 or AMES_7700 or AMES_9053

35. dGTP:pyruvate 2-O-phosphotransferase, EC 2.7.1.40
   pyruvate + dGTP(3-) <-> H(+) + dGDP + phosphoenolpyruvate  (intracellular)
   Genes: AMES_2442 or AMES_6615

36. ATP:dGDP phosphotransferase, EC 2.7.4.6
   H(+) + ATP + dGDP <-> dGTP(3-) + ADP  (intracellular)
   Genes: AMES_6615 or AMES_2442

37. Deoxyguanosine 5'-triphosphate:DNA deoxynucleotidyltransferase (DNA-directed), EC 2.7.7.7
   diphosphate(3-) + DNA <-> dGTP(3-) + DNA  (intracellular)
   Genes: AMES_0002 or AMES_0169 or AMES_2134 or AMES_2183 or AMES_6050 or AMES_6587 or AMES_6876 or AMES_8654 or AMES_8702 or AMES_8783

38. AMP:diphosphate phospho-D-ribosyltransferase, EC 2.4.2.7, 2.4.2.8
   adenine + 5-phosphoribosyl diphosphate <-> diphosphate(3-) + AMP  (intracellular)
   Genes: AMES_5232 or AMES_7245

39. IMP:diphosphate phospho-D-ribosyltransferase, EC 2.4.2.8
   hypoxanthine + 5-phosphoribosyl diphosphate <-> diphosphate(3-) + IMP(2-)  (intracellular)
   Genes: AMES_8620

40. IMP:NAD+ oxidoreductase, EC 1.1.1.205
   H(+) + NADH(2-) + 5'-xanthylate(2-) <-> IMP(2-) + H2O + NAD(+)  (intracellular)
   Genes: AMES_0769 or AMES_0772 or AMES_7950

41. Inosine 5'-triphosphate pyrophosphohydrolase, EC 3.6.1.-, 3.6.1.19, 3.6.1.8
   H2O + ITP(3-) <-> H(+) + diphosphate(3-) + IMP(2-)  (intracellular)
   Genes: AMES_7585 or AMES_8088

42. IMP 1,2-hydrolase (decyclizing), EC 2.1.2.3, 3.5.4.10
   IMP(2-) + H2O <-> 5-formamido-1-(5-phospho-D-ribosyl)imidazole-4-carboxamide(2-)  (intracellular)
   Genes: AMES_0805

43. 10-Formyltetrahydrofolate:5'-phosphoribosyl-5-amino-4-imidazolecarboxamide formyltransferase, EC 2.1.2.3
   10-formyltetrahydrofolate(2-) + 5-amino-1-(5-phospho-D-ribosyl)imidazole-4-carboxamide(2-) <-> 5-formamido-1-(5-phospho-D-ribosyl)imidazole-4-carboxamide(2-) + (6S)-5,6,7,8-tetrahydrofolate  (intracellular)
   Genes: AMES_0805 or AMES_0804

44. 5-formaminoimidazole-4-carboxamide-1-beta-D-ribofuranosyl 5'-monophosphate synthetase, EC 6.3.4.-
   ATP + 5-amino-1-(5-phospho-D-ribosyl)imidazole-4-carboxamide(2-) + formate <-> 5-formamido-1-(5-phospho-D-ribosyl)imidazole-4-carboxamide(2-) + ADP + phosphate  (intracellular)
   Genes: AMES_0805

45. 10-Formyltetrahydrofolate:5'-phosphoribosylglycinamide formyltransferase, EC 2.1.2.2
   H(+) + N(2)-formyl-N(1)-(5-phospho-D-ribosyl)glycinamide(2-) + (6S)-5,6,7,8-tetrahydrofolate <-> 10-formyltetrahydrofolate(2-) + N(1)-(5-phospho-D-ribosyl)glycinamide(1-)  (intracellular)
   Genes: AMES_0804 or AMES_0805

46. 5-Phospho-D-ribosylamine:glycine ligase (ADP-forming), EC 6.3.4.13
   H(+) + N(1)-(5-phospho-D-ribosyl)glycinamide(1-) + ADP + phosphate <-> glycine + ATP + 5-phosphonato-D-ribosylaminium(1-)  (intracellular)
   Genes: AMES_8949

47. 5'-Inosinate phosphoribohydrolase, EC 3.2.2.12
   hypoxanthine + D-ribose 5-phosphate <-> IMP(2-) + H2O  (intracellular)
   Genes: AMES_8620

48. XMP:pyrophosphate phosphoribosyltransferase, EC 2.4.2.22, 2.4.2.8
   9H-xanthine + 5-phosphoribosyl diphosphate <-> diphosphate(3-) + 5'-xanthylate(2-)  (intracellular)
   Genes: AMES_8620

49. GMP:diphosphate 5-phospho-alpha-D-ribosyltransferase, EC 2.4.2.22, 2.4.2.7, 2.4.2.8
   guanine + 5-phosphoribosyl diphosphate <-> diphosphate(3-) + GMP(3-)  (intracellular)
   Genes: AMES_8620 or AMES_5232 or AMES_7245

50. Guanosine 5'-monophosphate phosphohydrolase, EC 3.1.3.1, 3.1.3.2, 3.1.3.25, 3.1.3.31, 3.1.3.5, 3.1.3.6, 3.6.1.11
   guanosine + phosphate <-> GMP(3-) + H2O  (intracellular)
   Genes: AMES_3407 or AMES_7700 or AMES_9053

51. GTP diphosphohydrolase (diphosphate-forming), EC 3.5.4.25, 3.6.1.19, 3.6.1.55, 3.6.1.8, 3.6.1.9
   H2O + GTP <-> H(+) + diphosphate(3-) + GMP(3-)  (intracellular)
   Genes: AMES_7585 or AMES_8088

52. ATP:sulfate adenylyltransferase, EC 2.7.7.4
   H(+) + ATP + sulfate <-> diphosphate(3-) + adenosine 5'-phosphosulfate  (intracellular)
   Genes: AMES_2816 or AMES_2817 or AMES_6560

53. ATP:adenylylsulfate 3'-phosphotransferase, EC 2.7.1.25
   H(+) + 3'-phosphoadenosine-5'-phosphosulfate + ADP <-> adenosine 5'-phosphosulfate + ATP  (intracellular)
   Genes: AMES_2816

54. XTP pyrophosphohydrolase, EC 3.6.1.-, 3.6.1.19
   H(+) + diphosphate(3-) + 5'-xanthylate(2-) <-> XTP(3-) + H2O  (intracellular)
   Genes: AMES_7585 or AMES_8088

55. 2'-Deoxyinosine-5'-triphosphate pyrophosphohydrolase, EC 3.6.1.-, 3.6.1.19
   dITP + H2O <-> H(+) + diphosphate(3-) + dIMP  (intracellular)
   Genes: AMES_7585 or AMES_8088

56. 1-(5'-Phosphoribosyl)-5-amino-4-imidazolecarboxamide:pyrophosphate phosphoribosyltransferase, EC 2.4.2.7
   5-phosphoribosyl diphosphate + 5-amino-4-imidazolecarboxyamide <-> diphosphate(3-) + 5-amino-1-(5-phospho-D-ribosyl)imidazole-4-carboxamide(2-)  (intracellular)
   Genes: AMES_5232 or AMES_7245

57. 1-(5'-Phosphoribosyl)-5-amino-4-(N-succinocarboxamide)-imidazole AMP-lyase, EC 4.3.2.2
   (2S)-2-[5-amino-1-(5-O-phosphonato-beta-D-ribosyl)imidazole-4-carboxamido]succinate <-> 5-amino-1-(5-phospho-D-ribosyl)imidazole-4-carboxamide(2-) + fumarate(2-)  (intracellular)
   Genes: AMES_8930

58. Xanthosine 5'-phosphate phosphohydrolase, EC 3.1.3.5
   H2O + 5'-xanthylate(2-) <-> xanthosine + phosphate  (intracellular)
   Genes: AMES_3407 or AMES_7700 or AMES_9053

59. Xanthosine:orthophosphate ribosyltransferase, EC 2.4.2.-, 2.4.2.1
   9H-xanthine + alpha-D-ribose 1-phosphate(2-) <-> xanthosine + phosphate  (intracellular)
   Genes: AMES_0905

60. hypoxanthine:NAD+ oxidoreductase, EC 1.1.1.204, 1.17.1.4
   H2O + hypoxanthine + NAD(+) <-> H(+) + NADH(2-) + 9H-xanthine  (intracellular)
   Genes: AMES_3007 or AMES_3008 or AMES_3009 or AMES_3600 or AMES_3601 or AMES_3602 or AMES_3676 or AMES_3679 or AMES_5681

61. xanthine:NAD+ oxidoreductase, EC 1.1.1.204, 1.17.1.4
   H(+) + NADH(2-) + 7,9-dihydro-1H-purine-2,6,8(3H)-trione <-> 9H-xanthine + H2O + NAD(+)  (intracellular)
   Genes: AMES_3007 or AMES_3008 or AMES_3009 or AMES_3600 or AMES_3601 or AMES_3602 or AMES_3676 or AMES_3679 or AMES_5681

62. urate,NADH:oxygen oxidoreductase (5-hydroxyisourate forming), EC 1.14.13.113
   H(+) + NADH(2-) + dioxygen + 7,9-dihydro-1H-purine-2,6,8(3H)-trione <-> 5-hydroxyisouric acid + H2O + NAD(+)  (intracellular)
   Genes: AMES_1910

63. Urate:oxygen oxidoreductase, EC 1.7.3.3
   H2O + dioxygen + 7,9-dihydro-1H-purine-2,6,8(3H)-trione <-> 5-hydroxyisouric acid + hydrogen peroxide  (intracellular)
   Genes: AMES_1910

64. 5-hydroxyisourate amidohydrolase, EC 3.5.2.17
   H(+) + 5-hydroxy-2-oxo-4-ureido-2,5-dihydro-1H-imidazole-5-carboxylate <-> 5-hydroxyisouric acid + H2O  (intracellular)
   Genes: AMES_1912

65. Hypoxanthine:oxygen oxidoreductase, EC 1.17.1.4, 1.17.3.2, 1.2.3.11
   H2O + hypoxanthine + dioxygen <-> 9H-xanthine + hydrogen peroxide  (intracellular)
   Genes: AMES_3007 or AMES_3008 or AMES_3009 or AMES_3600 or AMES_3601 or AMES_3602 or AMES_3676 or AMES_3679 or AMES_5681

66. Xanthine:oxygen oxidoreductase, EC 1.17.3.2
   hydrogen peroxide + 7,9-dihydro-1H-purine-2,6,8(3H)-trione <-> 9H-xanthine + H2O + dioxygen  (intracellular)
   Genes: AMES_3007 or AMES_3008 or AMES_3009 or AMES_3600 or AMES_3601 or AMES_3602 or AMES_3676 or AMES_3679 or AMES_5681

67. ATP:GDP phosphotransferase, EC 2.7.4.6, 2.7.4.8
   H(+) + GTP + ADP <-> ATP + GDP(2-)  (intracellular)
   Genes: AMES_6615 or AMES_2442

68. inosine:phosphate alpha-D-ribosyltransferase, EC 2.4.2.1, 2.4.2.15, 2.4.2.44
   hypoxanthine + alpha-D-ribose 1-phosphate(2-) <-> inosine + phosphate  (intracellular)
   Genes: AMES_0905

69. Urea amidohydrolase, EC 3.5.1.5
   2 H(+) + urea + H2O <-> CO(2) + 2 NH4(+)  (intracellular)
   Genes: AMES_8319 or AMES_8320 or AMES_8321

70. 2-oxo-4-hydroxy-4-carboxy-5-ureidoimidazoline decarboxylase, EC 4.1.1.-, 4.1.1.n1
   H(+) + 5-hydroxy-2-oxo-4-ureido-2,5-dihydro-1H-imidazole-5-carboxylate <-> CO(2) + Allantoin  (intracellular)
   Genes: AMES_1913

71. Allantoin amidohydrolase, EC 3.5.2.5
   H2O + Allantoin <-> H(+) + allantoate  (intracellular)
   Genes: AMES_1915

72. Allantoate amidinohydrolase, EC 3.5.3.4
   H2O + allantoate <-> urea + (-)-ureidoglycolate  (intracellular)
   Genes: AMES_1916

73. ATP:D-ribose-5-phosphate diphosphotransferase, EC 2.7.6.1
   H(+) + AMP + 5-phosphoribosyl diphosphate <-> ATP + D-ribose 5-phosphate  (intracellular)
   Genes: AMES_0080 or AMES_8108

74. ADP-ribose ribophosphohydrolase, EC 3.6.1.-, 3.6.1.13, 3.6.1.21, 3.6.1.53
   H2O + ADP-D-ribose <-> 2 H(+) + AMP + D-ribose 5-phosphate  (intracellular)
   Genes: AMES_5929

75. 1-(5-Phosphoribosyl)-5-amino-4-carboxyimidazole:L-aspartate ligase (ADP-forming), EC 6.3.2.6
   H(+) + (2S)-2-[5-amino-1-(5-O-phosphonato-beta-D-ribosyl)imidazole-4-carboxamido]succinate + ADP + phosphate <-> ATP + L-aspartate(1-) + 5-amino-1-(5-phosphonato-D-ribosyl)imidazole-4-carboxylate  (intracellular)
   Genes: AMES_2164 or AMES_8923

76. 5-carboxyamino-1-(5-phospho-D-ribosyl)imidazole carboxymutase, EC 5.4.99.18
   5-amino-1-(5-phosphonato-D-ribosyl)imidazole-4-carboxylate <-> 5-carboxylatoamino-1-(5-O-phosphonato-D-ribosyl)imidazole(3-)  (intracellular)
   Genes: AMES_0989

77. ATP:ADP phosphatransferase, EC 2.4.2.12, 2.7.4.6, 3.6.4.10
   ATP + ADP <-> ATP + ADP  (intracellular)
   Genes: AMES_6615 or AMES_2442

78. ATP:AMP phosphotransferase, EC 2.7.4.3
   AMP + ATP <-> 2 ADP  (intracellular)
   Genes: AMES_0698

79. ATP:adenosine 5'-phosphotransferase, EC 2.7.1.20, 2.7.1.74
   H(+) + AMP + ADP <-> adenosine + ATP  (intracellular)
   Genes: AMES_2169 or AMES_3407 or AMES_7700 or AMES_9053

80. Adenosine 5'-monophosphate phosphohydrolase, EC 3.1.3.1, 3.1.3.2, 3.1.3.31, 3.1.3.5, 3.1.3.6, 3.6.1.11, 3.6.1.5, 3.6.1.9
   adenosine + phosphate <-> AMP + H2O  (intracellular)
   Genes: AMES_3407 or AMES_7700 or AMES_9053 or AMES_2169

81. Adenosine:phosphate alpha-D-ribosyltransferase, EC 2.4.2.1, 2.4.2.28
   adenosine + phosphate <-> adenine + alpha-D-ribose 1-phosphate(2-)  (intracellular)
   Genes: AMES_0905

82. Adenosine ribohydrolase, EC 3.2.2.1, 3.2.2.7, 3.2.2.8
   H2O + adenosine <-> adenine + beta-D-ribose  (intracellular)
   Genes: AMES_0905

83. guanosine:phosphate alpha-D-ribosyltransferase, EC 2.4.2.1, 2.4.2.15
   guanine + alpha-D-ribose 1-phosphate(2-) <-> guanosine + phosphate  (intracellular)
   Genes: AMES_0905

84. ATP:IDP phosphotransferase, EC 2.7.4.6
   H(+) + ATP + IDP <-> ITP(3-) + ADP  (intracellular)
   Genes: AMES_6615

85. guanosine 3'-diphosphate 5'-triphosphate 5'-phosphohydrolase, EC 3.6.1.11, 3.6.1.40
   2 H(+) + guanosine 3',5'-bis(diphosphate) + phosphate <-> H(+) + guanosine 3'-diphosphate 5'-triphosphate + H2O  (intracellular)
   Genes: AMES_0461 or AMES_8069

86. ATP:GTP 3'-diphosphotransferase, EC 2.7.6.5
   H(+) + AMP + guanosine 3'-diphosphate 5'-triphosphate <-> ATP + GTP  (intracellular)
   Genes: AMES_5230

87. ATP:dIDP phosphotransferase, EC 2.7.4.6
   dIDP + ATP <-> dITP + ADP  (intracellular)
   Genes: AMES_6615

Genes: AMES_2442, AMES_6615, AMES_5358, AMES_0080, AMES_8108, AMES_2367, AMES_2849, AMES_2850, AMES_8364, AMES_4689, AMES_8898, AMES_8949, AMES_0804, AMES_0805, AMES_8897, AMES_8930, AMES_2164, AMES_8923, AMES_6227, AMES_0654, AMES_0655, AMES_0706, AMES_2728, AMES_0002, AMES_0169, AMES_2134, AMES_2183, AMES_6050, AMES_6587, AMES_6876, AMES_8654, AMES_8702, AMES_8783, AMES_0698, AMES_8961, AMES_3407, AMES_7700, AMES_9053, AMES_2169, AMES_5232, AMES_7245, AMES_0860, AMES_2969, AMES_4614, AMES_6184, AMES_0905, AMES_0769, AMES_0772, AMES_7950, AMES_0780, AMES_8620, AMES_2727, AMES_1916, AMES_1915, AMES_1910, AMES_8319, AMES_8320, AMES_8321, AMES_1912, AMES_0461, AMES_8069, AMES_5230, AMES_2816, AMES_2817, AMES_6560, AMES_3007, AMES_3008, AMES_3009, AMES_3600, AMES_3601, AMES_3602, AMES_3676, AMES_3679, AMES_5681, AMES_8910, AMES_8913, AMES_8914, AMES_7585, AMES_8088, AMES_2829, AMES_6499, AMES_5929, AMES_0988, AMES_0989, AMES_1913